One subsystem of EMBL GEMs Aeromicrobium massiliense JC14, a genome-scale metabolic model of Aeromicrobium massiliense JC14: 3 reactions and 3 genes.
The model file names no subsystems; reactions are grouped by the subsystem or pathway that their identifiers have in BiGG, VMH, KEGG or MetaCyc, so a group may be only a fragment of its pathway.

reaction | equation | compartment | EC | gene rule | PMID
Fatty acid  CoA ligase  hexadecanoate | ATP + CoA + Hexadecanoate (n-C16:0) => AMP + Palmitoyl-CoA (n-C16:0CoA) + Diphosphate | cytosol | 6.2.1.3 | WP_019144508.1 or WP_019146128.1 or WP_020693483.1 | -
Fatty acid  CoA ligase  hexadecenoate | ATP + CoA + Hexadecenoate (n-C16:1) => AMP + Hexadecenoyl-CoA (n-C16:1CoA) + Diphosphate | cytosol | - | WP_019144508.1 or WP_020693483.1 | -
Fatty acid  CoA ligase  octadecenoate | ATP + CoA + Octadecenoate (n-C18:1) => AMP + Octadecenoyl-CoA (n-C18:1CoA) + Diphosphate | cytosol | - | WP_019144508.1 or WP_020693483.1 | -

Genes: WP_019144508.1, WP_019146128.1, WP_020693483.1

Subsystem: Fatty acid activation